One subsystem of AGORA2 Clostridium botulinum Ba4 str 657, a genome-scale metabolic model of Clostridium botulinum Ba4 str 657, version 2.01: 6 reactions and 7 genes.

1. 4-Aminobenzoate carboxy-lyase
   4-Aminobenzoate + H+ ⇌ Aniline + CO2  (cytosol)
   Genes: CLJ_RS02820

2. 2-Aminobenzoate carboxy-lyase
   anthranilate + H+ ⇌ Aniline + CO2  (cytosol)
   Genes: CLJ_RS02820

3. 4 hydroxybenzoate carboxy lyase phenol forming
   4-hydroxybenzoate + H+ ⇌ CO2 + Phenol  (cytosol)
   Genes: CLJ_RS01575
   MetaNetX MNXR7063

4. 4-Nitrophenyl phosphate phosphohydrolase, EC 3.1.3.1, 3.1.3.2, 3.1.3.41
   4-nitrophenyl phosphate(2-) + H2O → H+ + phosphate + 4-Hydroxynitrobenzene, p-Nitrophenol  (cytosol)
   Genes: CLJ_RS00295 or WP_003361388.1 or WP_003359886.1
   MetaNetX MNXR6332

5. Acylamide aminohydrolase, EC 3.5.1.4
   Benzamide + H2O → benzoate + Ammonium  (cytosol)
   Genes: CLJ_RS11060
   MetaNetX MNXR93869

6. Dihydrophloroglucinol hydrolase
   Dihydrophloroglucinol + H2O ⇌ 3-Hydroxy-5-oxohexanoate + H+  (cytosol)
   Genes: CLJ_RS06285

Genes: CLJ_RS02820, CLJ_RS01575, CLJ_RS00295, WP_003361388.1, WP_003359886.1, CLJ_RS11060, CLJ_RS06285

Subsystem: Aminobenzoate degradation